# Metabolic pathways - Rhizobium indicum (part 7 of 10)
KEGG pathway rii01100
Organism: Rhizobium indicum (Prokaryotes > Bacteria > Alphaproteobacteria > Rhizobium)
Genes are placed on KEGG's reference pathway by orthology. The organism may not use every step.

## Further reactions
* Glyoxylate <=> Glycolate. Glycolate + Acceptor <=> Glyoxylate + Reduced acceptor (R00476, EC 1.1.99.14). Catalysed by glycolate dehydrogenase FAD-linked subunit: FFM53_008850; glycolate dehydrogenase FAD-binding subunit: glcE; glycolate dehydrogenase iron-sulfur subunit: glcF.
* Pyridoxine <=> Pyridoxine phosphate. ATP + Pyridoxine <=> ADP + Pyridoxine phosphate (R01909, EC 2.7.1.35). Catalysed by pyridoxine kinase: pdxY (FFM53_013440).
* Hydroxypyruvate <=> 2-Hydroxy-3-oxopropanoate (R01394, EC 5.3.1.22). Catalysed by hydroxypyruvate isomerase: FFM53_008920, hyi (FFM53_018010), FFM53_018045.
* Glycine <=> L-2-Amino-3-oxobutanoic acid. Acetyl-CoA + Glycine <=> CoA + L-2-Amino-3-oxobutanoic acid (R00371, EC 2.3.1.29). Catalysed by glycine C-acetyltransferase: FFM53_020045.
* Glycine <=> L-Threonine. L-Threonine <=> Glycine + Acetaldehyde (R00751, EC 4.1.2.48). Catalysed by threonine aldolase: FFM53_016760.
* L-Threonine <=> L-2-Amino-3-oxobutanoic acid. L-Threonine + NAD+ <=> L-2-Amino-3-oxobutanoic acid + NADH + H+ (R01465, EC 1.1.1.103). Catalysed by threonine 3-dehydrogenase: tdh (FFM53_020050).
* alpha-Aminopropiononitrile <=> Alanine. alpha-Aminopropiononitrile + 2 H2O <=> Alanine + Ammonia (R03542, EC 3.5.5.1). Catalysed by nitrilase: FFM53_009865, FFM53_032150.
* gamma-Amino-gamma-cyanobutanoate <=> Glutamate. gamma-Amino-gamma-cyanobutanoate + 2 H2O <=> Glutamate + Ammonia (R01887, EC 3.5.5.1). Catalysed by nitrilase: FFM53_009865, FFM53_032150.
* L-Aspartate <=> D-Aspartate (R00491, EC 5.1.1.13). Catalysed by aspartate racemase: FFM53_021815.
* Pyruvate <=> (S)-Lactate. (S)-Lactate + 2 Ferricytochrome c <=> Pyruvate + 2 Ferrocytochrome c + 2 H+ (R00196, EC 1.1.2.3). Catalysed by L-lactate dehydrogenase (cytochrome): FFM53_002835, FFM53_011015, FFM53_019150.
* Acetate <=> Acetyl adenylate. ATP + Acetate <=> Diphosphate + Acetyl adenylate (R00316, EC 6.2.1.1). Catalysed by acetyl-CoA synthetase: acs, FFM53_015555.
* Acetyl adenylate <=> Acetyl-CoA. Acetyl adenylate + CoA <=> AMP + Acetyl-CoA (R00236, EC 6.2.1.1). Catalysed by acetyl-CoA synthetase: acs, FFM53_015555.
* Acetaldehyde <=> Acetate. Acetaldehyde + NAD+ + H2O <=> Acetate + NADH + H+ (R00710, EC 1.2.1.3). Catalysed by aldehyde dehydrogenase (NAD+): FFM53_024295, FFM53_027205.
* Acetaldehyde <=> Acetate. Acetaldehyde + NADP+ + H2O <=> Acetate + NADPH + H+ (R00711, EC 1.2.1.-). Catalysed by aldehyde dehydrogenase: FFM53_015835.
* Methylphosphonate <=> alpha-D-Ribose 1-methylphosphonate 5-triphosphate. ATP + Methylphosphonate <=> alpha-D-Ribose 1-methylphosphonate 5-triphosphate + Adenine (R10185, EC 2.7.8.37). Catalysed by alpha-D-ribose 1-methylphosphonate 5-triphosphate synthase subunit PhnL: phnL (FFM53_012430); alpha-D-ribose 1-methylphosphonate 5-triphosphate synthase subunit PhnI: FFM53_012415; alpha-D-ribose 1-methylphosphonate 5-triphosphate synthase subunit PhnH: phnH (FFM53_012410); alpha-D-ribose 1-methylphosphonate 5-triphosphate synthase subunit PhnG: phnG (FFM53_012405).
* alpha-D-Ribose 1-methylphosphonate 5-triphosphate <=> alpha-D-Ribose 1-methylphosphonate 5-phosphate. alpha-D-Ribose 1-methylphosphonate 5-triphosphate + H2O <=> alpha-D-Ribose 1-methylphosphonate 5-phosphate + Diphosphate (R10186, EC 3.6.1.63). Catalysed by alpha-D-ribose 1-methylphosphonate 5-triphosphate diphosphatase: FFM53_005030, FFM53_012465.
* alpha-D-Ribose 1-methylphosphonate 5-phosphate <=> alpha-D-Ribose 1,2-cyclic phosphate 5-phosphate. alpha-D-Ribose 1-methylphosphonate 5-phosphate + S-Adenosyl-L-methionine + Reduced acceptor <=> alpha-D-Ribose 1,2-cyclic phosphate 5-phosphate + Methane + L-Methionine + 5'-Deoxyadenosine + Acceptor (R10204, EC 4.7.1.1). Catalysed by alpha-D-ribose 1-methylphosphonate 5-phosphate C-P lyase: FFM53_012420.
* alpha-D-Ribose 1,2-cyclic phosphate 5-phosphate <=> D-Ribose 1,5-bisphosphate. alpha-D-Ribose 1,2-cyclic phosphate 5-phosphate + H2O <=> D-Ribose 1,5-bisphosphate (R10205, EC 3.1.4.55). Catalysed by phosphoribosyl 1,2-cyclic phosphate phosphodiesterase: FFM53_001245.
* D-Ribose 1,5-bisphosphate <=> 5-Phospho-alpha-D-ribose 1-diphosphate. D-Ribose 1,5-bisphosphate + ATP <=> 5-Phospho-alpha-D-ribose 1-diphosphate + ADP (R06836, EC 2.7.4.23). Catalysed by ribose 1,5-bisphosphokinase: phnN (FFM53_012470).
* (S)-Lactate <=> Lactoyl-CoA. Lactoyl-CoA + Propanoate <=> (S)-Lactate + Propanoyl-CoA (R01449, EC 2.8.3.1). Catalysed by propionate CoA-transferase: FFM53_003660, FFM53_026470, FFM53_032740.
* Pyruvate <=> (R)-Lactate. (R)-Lactate + 2 Ferricytochrome c <=> Pyruvate + 2 Ferrocytochrome c + 2 H+ (R00197, EC 1.1.2.4). Catalysed by D-lactate dehydrogenase (cytochrome): FFM53_021100.
* Acetyl phosphate <=> Acetate. Acetyl phosphate + H2O <=> Acetate + Orthophosphate (R00317, EC 3.6.1.7). Catalysed by acylphosphatase: FFM53_000085.
* Pyruvate <=> Acetyl-CoA. Pyruvate + CoA + NAD+ <=> Acetyl-CoA + CO2 + NADH + H+ (R00209, EC 1.2.1.104). Catalysed by pyruvate dehydrogenase E1 component subunit alpha: pdhA (FFM53_002305); pyruvate dehydrogenase E1 component subunit beta: FFM53_002300; dihydrolipoyl dehydrogenase: lpdA, FFM53_014870; pyruvate dehydrogenase E2 component (dihydrolipoyllysine-residue acetyltransferase): FFM53_002295.
* Pyruvate <=> L-Cysteine. L-Cysteine + H2O <=> Hydrogen sulfide + Pyruvate + Ammonia (R00782, EC 4.4.1.13). Catalysed by cysteine-S-conjugate beta-lyase: FFM53_002500.
* L-Cystine <=> Thiocysteine. L-Cystine + H2O <=> Pyruvate + Ammonia + Thiocysteine (R02408, EC 4.4.1.13). Catalysed by cysteine-S-conjugate beta-lyase: FFM53_002500.
* L-Cysteate <=> 3-Sulfopyruvate. L-Cysteate + 2-Oxoglutarate <=> 3-Sulfopyruvate + L-Glutamate (R02433, EC 2.6.1.1). Catalysed by aspartate aminotransferase: FFM53_019850, FFM53_024530, FFM53_027120, FFM53_036125; aspartate aminotransferase: FFM53_014665.
* Pyruvate <=> D-Alanine. D-Alanine + 2-Oxoglutarate <=> Pyruvate + D-Glutamate (R01148, EC 2.6.1.21). Catalysed by D-alanine transaminase: FFM53_002140.
* D-Alanine <=> D-Alanyl-D-alanine. ATP + 2 D-Alanine <=> ADP + Orthophosphate + D-Alanyl-D-alanine (R01150, EC 6.3.2.4). Catalysed by D-alanine-D-alanine ligase: FFM53_020900, FFM53_024005.
* Pyruvate <=> D-Alanine. D-Amino acid + Pyruvate <=> 2-Oxo acid + D-Alanine (R01344, EC 2.6.1.21). Catalysed by D-alanine transaminase: FFM53_002140.
* Pyruvate <=> Mercaptopyruvate. Mercaptopyruvate + Thioredoxin <=> Hydrogen sulfide + Pyruvate + Thioredoxin disulfide (R03105, EC 2.8.1.2). Catalysed by thiosulfate/3-mercaptopyruvate sulfurtransferase: sseA (FFM53_003345).
* 3-Sulfinylpyruvate <=> 3-Sulfino-L-alanine. 3-Sulfino-L-alanine + 2-Oxoglutarate <=> 3-Sulfinylpyruvate + L-Glutamate (R02619, EC 2.6.1.1). Catalysed by aspartate aminotransferase: FFM53_019850, FFM53_024530, FFM53_027120, FFM53_036125; aspartate aminotransferase: FFM53_014665.
* L-Cysteine + [Enzyme]-cysteine <=> [Enzyme]-S-sulfanylcysteine. [Enzyme]-cysteine + L-Cysteine <=> [Enzyme]-S-sulfanylcysteine + L-Alanine (R07460, EC 2.8.1.7). Catalysed by cysteine desulfurase: FFM53_000655.
* Mercaptopyruvate <=> L-Cysteine. L-Cysteine + 2-Oxoglutarate <=> Mercaptopyruvate + Glutamate (R00896, EC 2.6.1.1). Catalysed by aspartate aminotransferase: FFM53_019850, FFM53_024530, FFM53_027120, FFM53_036125; aspartate aminotransferase: FFM53_014665.
* Methylglyoxal <=> Hydroxyacetone. Methylglyoxal + NADPH + H+ <=> Hydroxyacetone + NADP+ (R02528, EC 1.1.1.-). Catalysed by NADP-dependent alcohol dehydrogenase: FFM53_029255.
* Methylglyoxal <=> Hydroxyacetone. Methylglyoxal + NADH + H+ <=> Hydroxyacetone + NAD+ (R10718, EC 1.1.1.-). Catalysed by methylglyoxal reductase: FFM53_026395.
* Phosphoenolpyruvate <=> Pyruvate. Nucleoside triphosphate + Pyruvate <=> NDP + Phosphoenolpyruvate (R02320, EC 2.7.1.40). Catalysed by pyruvate kinase: pyk.
* Oxaloacetate <=> L-Aspartate. L-Aspartate + H2O + Oxygen <=> Oxaloacetate + Ammonia + Hydrogen peroxide (R00357, EC 1.4.3.16). Catalysed by L-aspartate oxidase: FFM53_030895.
* Glyoxylate <=> Glycolate. Glycolate + NAD+ <=> Glyoxylate + NADH + H+ (R00717, EC 1.1.1.26). Catalysed by glyoxylate reductase: FFM53_012555.
* 2-Oxoglutarate <=> Succinyl-CoA. 2-Oxoglutarate + CoA + NAD+ <=> Succinyl-CoA + CO2 + NADH + H+ (R08549, EC 1.2.1.105). Catalysed by 2-oxoglutarate dehydrogenase E1 component: FFM53_014835; dihydrolipoyl dehydrogenase: lpdA, FFM53_014870; 2-oxoglutarate dehydrogenase E2 component (dihydrolipoamide succinyltransferase): odhB.
* D-Glutamate <=> D-Glutamine. D-Glutamine + H2O <=> D-Glutamate + Ammonia (R01579, EC 3.5.1.2). Catalysed by glutaminase: FFM53_000415; phosphoribosylformylglycinamidine synthase subunit PurQ / glutaminase: purQ.
* Long-chain acyl-[acyl-carrier protein] <=> 5'-Methylthioadenosine. Acyl-[acyl-carrier protein] + S-Adenosyl-L-methionine <=> Acyl-carrier protein + 5'-Methylthioadenosine + N-Acyl-L-homoserine lactone (R08940, EC 2.3.1.184). Catalysed by acyl homoserine lactone synthase: FFM53_020500.
* Succinate semialdehyde <=> 2,4-Dihydroxyhept-2-enedioate. Succinate semialdehyde + Pyruvate <=> 2,4-Dihydroxyhept-2-enedioate (R01647, EC 4.1.2.52). Catalysed by 4-hydroxy-2-oxoheptanedioate aldolase: FFM53_030035.
* 2-Hydroxy-6-oxoocta-2,4,7-trienoate <=> 3-Vinylcatechol. 3-Vinylcatechol + Oxygen <=> 2-Hydroxy-6-oxoocta-2,4,7-trienoate (R05404, EC 1.13.11.2). Catalysed by catechol 2,3-dioxygenase: FFM53_006245.
* 2-Methylpropanoyl-CoA <=> 2-Methylprop-2-enoyl-CoA. 2-Methylpropanoyl-CoA + Acceptor <=> 2-Methylprop-2-enoyl-CoA + Reduced acceptor (R02661, EC 1.3.8.1, 1.3.8.7). Catalysed by butyryl-CoA dehydrogenase: FFM53_035445; acyl-CoA dehydrogenase: FFM53_014015, FFM53_035775.
* 2-Methylprop-2-enoyl-CoA <=> (S)-3-Hydroxyisobutyryl-CoA. 2-Methylprop-2-enoyl-CoA + H2O <=> (S)-3-Hydroxyisobutyryl-CoA (R04224, EC 4.2.1.17). Catalysed by enoyl-CoA hydratase: FFM53_011400; 3-hydroxyacyl-CoA dehydrogenase / enoyl-CoA hydratase / 3-hydroxybutyryl-CoA epimerase: FFM53_010235.
* (S)-3-Hydroxyisobutyrate <=> (S)-Methylmalonate semialdehyde. (S)-3-Hydroxyisobutyrate + NAD+ <=> (S)-Methylmalonate semialdehyde + NADH + H+ (R05066, EC 1.1.1.31). Catalysed by 3-hydroxyisobutyrate dehydrogenase: mmsB (FFM53_029895).
* (S)-Methylmalonate semialdehyde <=> Propanoyl-CoA. (S)-Methylmalonate semialdehyde + CoA + NAD+ <=> Propanoyl-CoA + CO2 + NADH + H+ (R00935, EC 1.2.1.27). Catalysed by malonate-semialdehyde dehydrogenase (acetylating) / methylmalonate-semialdehyde dehydrogenase: FFM53_009210.
* (S)-Methylmalonate semialdehyde <=> Methylmalonate. (S)-Methylmalonate semialdehyde + NAD+ + H2O <=> Methylmalonate + NADH + H+ (R03869, EC 1.2.1.3). Catalysed by aldehyde dehydrogenase (NAD+): FFM53_024295, FFM53_027205.
* (S)-Methylmalonate semialdehyde <=> L-3-Aminoisobutanoate. L-Alanine + (S)-Methylmalonate semialdehyde <=> Pyruvate + L-3-Aminoisobutanoate (R04187, EC 2.6.1.18). Catalysed by beta-alanine--pyruvate transaminase: FFM53_019370, FFM53_024480.
* 2-Methylpropanoyl-CoA <=> [Dihydrolipoyllysine-residue (2-methylpropanoyl)transferase] S-(2-methylpropanoyl)dihydrolipoyllysine. 2-Methylpropanoyl-CoA + Enzyme N6-(dihydrolipoyl)lysine <=> CoA + [Dihydrolipoyllysine-residue (2-methylpropanoyl)transferase] S-(2-methylpropanoyl)dihydrolipoyllysine (R02662, EC 2.3.1.168). Catalysed by 2-oxoisovalerate dehydrogenase E2 component (dihydrolipoyl transacylase): FFM53_035460.
* Phosphatidylcholine <=> Phosphatidate. Phosphatidylcholine + H2O <=> Phosphatidate + Choline (R01310, EC 3.1.4.4). Catalysed by phospholipase D1/2: FFM53_026585.
* D-Phenylalanine <=> Phenylpyruvate. D-Phenylalanine + H2O + Quinone <=> Phenylpyruvate + Ammonia + Hydroquinone (R01374, EC 1.4.5.1). Catalysed by D-amino-acid dehydrogenase: FFM53_024490.
* Phenylpyruvate <=> 2-Hydroxyphenylacetate. Phenylpyruvate + Oxygen <=> 2-Hydroxyphenylacetate + CO2 (R01372, EC 1.13.11.27). Catalysed by 4-hydroxyphenylpyruvate dioxygenase: hppD.
* D-Phenylalanine <=> Phenylpyruvate. D-Phenylalanine + 2-Oxoglutarate <=> Phenylpyruvate + D-Glutamate (R01582, EC 2.6.1.21). Catalysed by D-alanine transaminase: FFM53_002140.
* 2-Phenylacetamide <=> Phenylacetic acid. 2-Phenylacetamide + H2O <=> Phenylacetic acid + Ammonia (R02540, EC 3.5.1.4). Catalysed by amidase: FFM53_034120.
* Benzene-1,2,4-triol <=> 2-Maleylacetate. Benzene-1,2,4-triol + Oxygen <=> 2-Maleylacetate (R03891, EC 1.13.11.37). Catalysed by hydroxyquinol 1,2-dioxygenase: FFM53_025685.
* Benzene-1,2,4-triol <=> 3-Hydroxy-cis,cis-muconate. Benzene-1,2,4-triol + Oxygen <=> 3-Hydroxy-cis,cis-muconate (R04061, EC 1.13.11.37). Catalysed by hydroxyquinol 1,2-dioxygenase: FFM53_025685.
* 3-Fumarylpyruvate <=> Fumarate + Pyruvate. 3-Fumarylpyruvate + H2O <=> Fumarate + Pyruvate (R01085, EC 3.7.1.20). Catalysed by fumarylpyruvate hydrolase: FFM53_022070.
* L-Phenylalanine <=> N-Acetyl-L-phenylalanine. Acetyl-CoA + L-Phenylalanine <=> CoA + N-Acetyl-L-phenylalanine (R00693, EC 2.3.1.53). Catalysed by L-phenylalanine/L-methionine N-acetyltransferase: FFM53_020945.
* L-Phenylalanine <=> 2-Phenylacetamide. L-Phenylalanine + Oxygen <=> 2-Phenylacetamide + CO2 (R00698, EC 1.11.1.21). Catalysed by catalase-peroxidase: katG (FFM53_024795).
* L-Phenylalanine <=> L-Tyrosine. Tetrahydrobiopterin + L-Phenylalanine + Oxygen <=> Dihydrobiopterin + L-Tyrosine + H2O (R01795, EC 1.14.16.1). Catalysed by phenylalanine-4-hydroxylase: FFM53_003520.
* Mandelonitrile <=> Prunasin. Prunasin + H2O <=> Mandelonitrile + D-Glucose (R02558, EC 3.2.1.21). Catalysed by beta-glucosidase: FFM53_024905, FFM53_028440; beta-glucosidase: FFM53_016335.
* Prunasin <=> Amygdalin. Prunasin + D-Glucose <=> Amygdalin + H2O (R02985, EC 3.2.1.21). Catalysed by beta-glucosidase: FFM53_024905, FFM53_028440; beta-glucosidase: FFM53_016335.
* Isoquercitrin <=> Rutin. Rutin + H2O <=> Isoquercitrin + beta-L-Rhamnose (R13063, EC 3.2.1.40). Catalysed by alpha-L-rhamnosidase: FFM53_035235.
* Quercetin <=> Isoquercitrin. Isoquercitrin + H2O <=> Quercetin + beta-D-Glucose (R13065, EC 3.2.1.21). Catalysed by beta-glucosidase: FFM53_024905, FFM53_028440; beta-glucosidase: FFM53_016335.
* Feruloyl-CoA <=> 4-Hydroxy-3-methoxyphenyl-beta-hydroxypropanoyl-CoA. Feruloyl-CoA + H2O <=> 4-Hydroxy-3-methoxyphenyl-beta-hydroxypropanoyl-CoA (R05772, EC 4.1.2.61). Catalysed by feruloyl-CoA hydratase/lyase: FFM53_027655.
* 4-Hydroxy-3-methoxyphenyl-beta-hydroxypropanoyl-CoA <=> 4-Hydroxy-3-methoxy-benzaldehyde. 4-Hydroxy-3-methoxyphenyl-beta-hydroxypropanoyl-CoA <=> 4-Hydroxy-3-methoxy-benzaldehyde + Acetyl-CoA (R05773, EC 4.1.2.61). Catalysed by feruloyl-CoA hydratase/lyase: FFM53_027655.
* Ferulate <=> Feruloyl-CoA. Ferulate + CoA + ATP <=> Feruloyl-CoA + Products of ATP breakdown (R05744, EC 6.2.1.34). Catalysed by trans-feruloyl-CoA synthase: FFM53_027660.
* 4-Coumaryl alcohol <=> p-Hydroxyphenyl lignin (R04007, EC 1.11.1.21). Catalysed by catalase-peroxidase: katG.
* Coniferyl alcohol <=> Guaiacyl lignin (R02596, EC 1.11.1.21). Catalysed by catalase-peroxidase: katG.
* Sinapyl alcohol <=> Syringyl lignin (R03919, EC 1.11.1.21). Catalysed by catalase-peroxidase: katG.
* Itaconate <=> Itaconyl-CoA. ATP + Itaconate + CoA <=> ADP + Orthophosphate + Itaconyl-CoA (R02404, EC 6.2.1.5). Catalysed by succinyl-CoA synthetase alpha subunit: sucD; succinyl-CoA synthetase beta subunit: sucC.
* Glycerone phosphate <=> Methylglyoxal. Glycerone phosphate <=> Methylglyoxal + Orthophosphate (R01016, EC 4.2.3.3). Catalysed by methylglyoxal synthase: FFM53_012375.
* 2-Deoxy-5-keto-D-gluconic acid 6-phosphate <=> 2-Deoxy-5-keto-D-gluconic acid. 2-Deoxy-5-keto-D-gluconic acid + ATP <=> 2-Deoxy-5-keto-D-gluconic acid 6-phosphate + ADP (R05661, EC 2.7.1.92). Catalysed by 5-dehydro-2-deoxygluconokinase: iolC (FFM53_005545), iolC (FFM53_036050).
* D-Fructose 6-phosphate <=> D-Fructose 1,6-bisphosphate. Diphosphate + D-Fructose 6-phosphate <=> Orthophosphate + D-Fructose 1,6-bisphosphate (R00764, EC 2.7.1.90). Catalysed by diphosphate-dependent phosphofructokinase: FFM53_020790.
* D-Ribulose 5-phosphate <=> D-Ribulose. ATP + D-Ribulose <=> ADP + D-Ribulose 5-phosphate (R01526, EC 2.7.1.47). Catalysed by D-ribulokinase: FFM53_016110, FFM53_034720.
* D-Ribulose <=> Ribitol. Ribitol + NAD+ <=> D-Ribulose + NADH + H+ (R01895, EC 1.1.1.56). Catalysed by ribitol 2-dehydrogenase: FFM53_009965, FFM53_034890.
* GTP <=> GMP. GTP + H2O <=> GMP + Diphosphate (R00426, EC 3.6.1.9). Catalysed by nucleoside triphosphate diphosphatase: mazG.
* GTP <=> Guanosine 3'-diphosphate 5'-triphosphate. ATP + GTP <=> AMP + Guanosine 3'-diphosphate 5'-triphosphate (R00429, EC 2.7.6.5). Catalysed by GTP diphosphokinase / guanosine-3',5'-bis(diphosphate) 3'-diphosphatase: FFM53_005485.
* Guanosine 3'-diphosphate 5'-triphosphate <=> Guanosine 3',5'-bis(diphosphate). Guanosine 3'-diphosphate 5'-triphosphate + H2O <=> Guanosine 3',5'-bis(diphosphate) + Orthophosphate (R03409, EC 3.6.1.11, 3.6.1.40). Catalysed by exopolyphosphatase / guanosine-5'-triphosphate,3'-diphosphate pyrophosphatase: ppx (FFM53_005000), FFM53_008995.
* Guanosine 3',5'-bis(diphosphate) <=> GDP. Guanosine 3',5'-bis(diphosphate) + H2O <=> GDP + Diphosphate (R00336, EC 3.1.7.2). Catalysed by GTP diphosphokinase / guanosine-3',5'-bis(diphosphate) 3'-diphosphatase: FFM53_005485.
* GDP <=> GTP. GTP + Pyruvate <=> GDP + Phosphoenolpyruvate (R00430, EC 2.7.1.40). Catalysed by pyruvate kinase: pyk.
* GTP <=> 3',5'-Cyclic GMP. GTP <=> 3',5'-Cyclic GMP + Diphosphate (R00434, EC 4.6.1.1). Catalysed by adenylate cyclase: FFM53_001400, FFM53_004990, FFM53_006415, FFM53_007235, FFM53_010925, FFM53_010935, FFM53_015885, FFM53_015990, FFM53_016535, FFM53_016640, FFM53_017835, FFM53_017840, FFM53_018920, FFM53_021050, FFM53_021385, FFM53_022095, FFM53_022445, FFM53_023240, FFM53_023250, FFM53_023670, FFM53_023830, FFM53_028880, FFM53_030320, FFM53_031190, FFM53_031245, FFM53_034725.
* Guanine <=> GMP. GMP + Diphosphate <=> Guanine + 5-Phospho-alpha-D-ribose 1-diphosphate (R01229, EC 2.4.2.22, 2.4.2.8). Catalysed by hypoxanthine phosphoribosyltransferase: hpt (FFM53_015410); xanthine phosphoribosyltransferase: gpt (FFM53_003460).
* Xanthine <=> Xanthosine 5'-phosphate. Xanthosine 5'-phosphate + Diphosphate <=> Xanthine + 5-Phospho-alpha-D-ribose 1-diphosphate (R02142, EC 2.4.2.22, 2.4.2.8). Catalysed by hypoxanthine phosphoribosyltransferase: hpt; xanthine phosphoribosyltransferase: gpt.
* Xanthosine 5'-phosphate <=> Xanthosine. Xanthosine 5'-phosphate + H2O <=> Xanthosine + Orthophosphate (R02719, EC 3.1.3.5). Catalysed by 5'/3'-nucleotidase: surE; 5'-nucleotidase / UDP-sugar diphosphatase: FFM53_016820.
* Xanthosine <=> Xanthine. Xanthosine + Orthophosphate <=> Xanthine + alpha-D-Ribose 1-phosphate (R02297, EC 2.4.2.1). Catalysed by purine-nucleoside phosphorylase: FFM53_012270.
* dGTP <=> dGMP. dGTP + H2O <=> dGMP + Diphosphate (R01855, EC 3.6.1.-). Catalysed by XTP/dITP diphosphohydrolase: rdgB (FFM53_011375).
* dGTP <=> Deoxyguanosine. dGTP + H2O <=> Deoxyguanosine + Triphosphate (R01856, EC 3.1.5.1). Catalysed by dGTPase: FFM53_002985.
* Deoxyguanosine <=> dGMP. dGMP + H2O <=> Deoxyguanosine + Orthophosphate (R01968, EC 3.1.3.5, 3.1.3.89). Catalysed by 5'/3'-nucleotidase: surE; 5'-nucleotidase: FFM53_005395; 5'-nucleotidase / UDP-sugar diphosphatase: FFM53_016820.
* Deoxyguanosine <=> Guanine. Deoxyguanosine + Orthophosphate <=> Guanine + 2-Deoxy-D-ribose 1-phosphate (R01969, EC 2.4.2.1). Catalysed by purine-nucleoside phosphorylase: FFM53_012270.
* Dihydrofolate <=> Folate. Dihydrofolate + NAD+ <=> Folate + NADH + H+ (R02235, EC 1.5.1.3). Catalysed by dihydrofolate reductase: FFM53_021605.
* Folate <=> Tetrahydrofolate. Tetrahydrofolate + 2 NAD+ <=> Folate + 2 NADH + 2 H+ (R00937, EC 1.5.1.3). Catalysed by dihydrofolate reductase: FFM53_021605.
* Tetrahydrofolate <=> 10-Formyltetrahydrofolate. 10-Formyltetrahydrofolate + H2O <=> Formate + Tetrahydrofolate (R00944, EC 3.5.1.10). Catalysed by formyltetrahydrofolate deformylase: purU (FFM53_012110), purU (FFM53_030600), purU (FFM53_032440).
* Folinic acid <=> 5,10-Methenyltetrahydrofolate. ATP + Folinic acid + H+ <=> ADP + Orthophosphate + 5,10-Methenyltetrahydrofolate (R02301, EC 6.3.3.2). Catalysed by 5-formyltetrahydrofolate cyclo-ligase: FFM53_017320.
* Tetrahydrofolate <=> 10-Formyltetrahydrofolate. L-Methionyl-tRNA + 10-Formyltetrahydrofolate <=> Tetrahydrofolate + N-Formylmethionyl-tRNA (R03940, EC 2.1.2.9). Catalysed by methionyl-tRNA formyltransferase: FFM53_011065.
* Tetrahydrofolate <=> 5,10-Methenyltetrahydrofolate. 5'-Phosphoribosylglycinamide + 5,10-Methenyltetrahydrofolate + H2O <=> 5'-Phosphoribosyl-N-formylglycinamide + Tetrahydrofolate (R04326, EC 2.1.2.2). Catalysed by phosphoribosylglycinamide formyltransferase 1: FFM53_005025.
* Folate <=> Tetrahydrofolate. Tetrahydrofolate + 2 NADP+ <=> Folate + 2 NADPH + 2 H+ (R00940, EC 1.5.1.3). Catalysed by dihydrofolate reductase: FFM53_021605.
* Dihydrofolate <=> Folate. Dihydrofolate + NADP+ <=> Folate + NADPH + H+ (R02236, EC 1.5.1.3). Catalysed by dihydrofolate reductase: FFM53_021605.
* L-Methionine <=> Methanethiol. O-Acetyl-L-homoserine + Methanethiol <=> L-Methionine + Acetate (R00651, EC 2.5.1.49). Catalysed by O-acetylhomoserine (thiol)-lyase: FFM53_004580.
* Thiosulfate <=> Sulfite. Thiosulfate + Cyanide ion <=> Sulfite + Thiocyanate (R01931, EC 2.8.1.1). Catalysed by thiosulfate/3-mercaptopyruvate sulfurtransferase: sseA.
* AMP <=> Adenine. AMP + H2O <=> Adenine + D-Ribose 5-phosphate (R00182, EC 3.2.2.4). Catalysed by AMP nucleosidase: FFM53_005645.
* Adenosine <=> Adenine. Adenosine + Orthophosphate <=> Adenine + alpha-D-Ribose 1-phosphate (R01561, EC 2.4.2.1). Catalysed by purine-nucleoside phosphorylase: FFM53_012270; purine-nucleoside/S-methyl-5'-thioadenosine phosphorylase / adenosine deaminase: pgeF.
* AMP <=> Adenine. AMP + Diphosphate <=> Adenine + 5-Phospho-alpha-D-ribose 1-diphosphate (R00190, EC 2.4.2.7). Catalysed by adenine phosphoribosyltransferase: FFM53_019655.
* ATP <=> AMP. ATP + H2O <=> AMP + Diphosphate (R00087, EC 3.6.1.9). Catalysed by nucleoside triphosphate diphosphatase: mazG.
* ATP <=> 3',5'-Cyclic AMP. ATP <=> 3',5'-Cyclic AMP + Diphosphate (R00089, EC 4.6.1.1). Catalysed by adenylate cyclase: FFM53_001400, FFM53_004990, FFM53_006415, FFM53_007235, FFM53_010925, FFM53_010935, FFM53_015885, FFM53_015990, FFM53_016535, FFM53_016640, FFM53_017835, FFM53_017840, FFM53_018920, FFM53_021050, FFM53_021385, FFM53_022095, FFM53_022445, FFM53_023240, FFM53_023250, FFM53_023670, FFM53_023830, FFM53_028880, FFM53_030320, FFM53_031190, FFM53_031245, FFM53_034725.
* dATP <=> dADP. dATP + Pyruvate <=> dADP + Phosphoenolpyruvate (R01138, EC 2.7.1.40). Catalysed by pyruvate kinase: pyk.
* dADP <=> dAMP. ATP + dAMP <=> ADP + dADP (R01547, EC 2.7.4.3). Catalysed by adenylate kinase: FFM53_003805.
* dAMP <=> Deoxyadenosine. dAMP + H2O <=> Deoxyadenosine + Orthophosphate (R02088, EC 3.1.3.5, 3.1.3.89). Catalysed by 5'/3'-nucleotidase: surE; 5'-nucleotidase: FFM53_005395; 5'-nucleotidase / UDP-sugar diphosphatase: FFM53_016820.
* Deoxyadenosine <=> Deoxyinosine. Deoxyadenosine + H2O <=> Deoxyinosine + Ammonia (R02556, EC 3.5.4.4). Catalysed by adenosine deaminase: FFM53_012245.
* Deoxyadenosine <=> Adenine. Deoxyadenosine + Orthophosphate <=> Adenine + 2-Deoxy-D-ribose 1-phosphate (R02557, EC 2.4.2.1). Catalysed by purine-nucleoside phosphorylase: FFM53_012270.
* Methanesulfonic acid <=> Sulfite. Methanesulfonic acid + Reduced FMN + Oxygen <=> FMN + Sulfite + H2O + Formaldehyde (R10206, EC 1.14.14.34, 1.14.14.5). Catalysed by FMN reductase: msuE (FFM53_033660), msuE (FFM53_035000); alkanesulfonate monooxygenase: FFM53_003240, ssuD (FFM53_024175), FFM53_035905.
* L-Methionine <=> Methanethiol. L-Methionine + H2O <=> Methanethiol + Ammonia + 2-Oxobutanoate (R00654, EC 4.4.1.11). Catalysed by methionine-gamma-lyase: FFM53_024715.
* Cob(II)yrinate a,c diamide <=> Cob(I)yrinate a,c diamide. 2 Cob(II)yrinate a,c diamide + Reduced FMN <=> 2 Cob(I)yrinate a,c diamide + FMN + 2 H+ (R05218, EC 1.16.8.-). Catalysed by cob(II)yrinic acid a,c-diamide reductase: FFM53_000585.
* Cob(I)yrinate a,c diamide <=> Adenosyl cobyrinate a,c diamide. Cob(I)yrinate a,c diamide + ATP <=> Adenosyl cobyrinate a,c diamide + Triphosphate (R05220, EC 2.5.1.17). Catalysed by cob(I)alamin adenosyltransferase: FFM53_015465; cob(I)alamin adenosyltransferase: cobO.
* 1-(5'-Phosphoribosyl)-5-amino-4-imidazolecarboxamide <=> 5-Amino-4-imidazolecarboxyamide. 1-(5'-Phosphoribosyl)-5-amino-4-imidazolecarboxamide + Diphosphate <=> 5-Amino-4-imidazolecarboxyamide + 5-Phospho-alpha-D-ribose 1-diphosphate (R04378, EC 2.4.2.7). Catalysed by adenine phosphoribosyltransferase: FFM53_019655.
* Hypoxanthine <=> Adenine. Adenine + H2O <=> Hypoxanthine + Ammonia (R01244, EC 3.5.4.2). Catalysed by adenine deaminase: FFM53_003170, FFM53_014660, FFM53_017580, ade (FFM53_019355).
* Hypoxanthine <=> Deoxyinosine. Deoxyinosine + Orthophosphate <=> Hypoxanthine + 2-Deoxy-D-ribose 1-phosphate (R02748, EC 2.4.2.1). Catalysed by purine-nucleoside phosphorylase: FFM53_012270.
* IMP <=> Hypoxanthine. IMP + Diphosphate <=> Hypoxanthine + 5-Phospho-alpha-D-ribose 1-diphosphate (R01132, EC 2.4.2.8). Catalysed by hypoxanthine phosphoribosyltransferase: hpt.
* Dimethylallyl diphosphate <=> tRNA containing 6-isopentenyladenosine. Dimethylallyl diphosphate + tRNA adenine <=> Diphosphate + tRNA containing 6-isopentenyladenosine (R01122, EC 2.5.1.75). Catalysed by tRNA dimethylallyltransferase: miaA (FFM53_021635).
* 3-Methyl-2-oxobutanoic acid <=> [Dihydrolipoyllysine-residue (2-methylpropanoyl)transferase] S-(2-methylpropanoyl)dihydrolipoyllysine. 3-Methyl-2-oxobutanoic acid + Enzyme N6-(lipoyl)lysine <=> [Dihydrolipoyllysine-residue (2-methylpropanoyl)transferase] S-(2-methylpropanoyl)dihydrolipoyllysine + CO2 (R01701, EC 1.2.4.4). Catalysed by 2-oxoisovalerate dehydrogenase E1 component subunit alpha: FFM53_035450; 2-oxoisovalerate dehydrogenase E1 component subunit beta: FFM53_035455; 2-oxoisovalerate dehydrogenase E1 component: FFM53_032185.
* 2-Oxobutanoate <=> 2-(alpha-Hydroxypropyl)thiamine diphosphate. 2-Oxobutanoate + Thiamin diphosphate <=> 2-(alpha-Hydroxypropyl)thiamine diphosphate + CO2 (R10996, EC 1.2.4.4). Catalysed by 2-oxoisovalerate dehydrogenase E1 component subunit alpha: FFM53_035450; 2-oxoisovalerate dehydrogenase E1 component subunit beta: FFM53_035455; 2-oxoisovalerate dehydrogenase E1 component: FFM53_032185.
* 2-(alpha-Hydroxypropyl)thiamine diphosphate <=> Enzyme N6-(S-propyldihydrolipoyl)lysine. 2-(alpha-Hydroxypropyl)thiamine diphosphate + Enzyme N6-(lipoyl)lysine <=> Enzyme N6-(S-propyldihydrolipoyl)lysine + Thiamin diphosphate (R10997, EC 1.2.4.4). Catalysed by 2-oxoisovalerate dehydrogenase E1 component subunit alpha: FFM53_035450; 2-oxoisovalerate dehydrogenase E1 component subunit beta: FFM53_035455; 2-oxoisovalerate dehydrogenase E1 component: FFM53_032185.
* (S)-3-Methyl-2-oxopentanoic acid <=> [Dihydrolipoyllysine-residue (2-methylpropanoyl)transferase] S-(2-methylbutanoyl)dihydrolipoyllysine. (S)-3-Methyl-2-oxopentanoic acid + Enzyme N6-(lipoyl)lysine <=> [Dihydrolipoyllysine-residue (2-methylpropanoyl)transferase] S-(2-methylbutanoyl)dihydrolipoyllysine + CO2 (R04225, EC 1.2.4.4). Catalysed by 2-oxoisovalerate dehydrogenase E1 component subunit alpha: FFM53_035450; 2-oxoisovalerate dehydrogenase E1 component subunit beta: FFM53_035455; 2-oxoisovalerate dehydrogenase E1 component: FFM53_032185.
* (S)-2-Methylbutanoyl-CoA <=> [Dihydrolipoyllysine-residue (2-methylpropanoyl)transferase] S-(2-methylbutanoyl)dihydrolipoyllysine. (S)-2-Methylbutanoyl-CoA + Enzyme N6-(dihydrolipoyl)lysine <=> CoA + [Dihydrolipoyllysine-residue (2-methylpropanoyl)transferase] S-(2-methylbutanoyl)dihydrolipoyllysine (R03174, EC 2.3.1.168). Catalysed by 2-oxoisovalerate dehydrogenase E2 component (dihydrolipoyl transacylase): FFM53_035460.
* alpha-D-Glucose <=> D-Fructose (R00878, EC 5.3.1.5). Catalysed by xylose isomerase: xylA (FFM53_016295).
* D-Fructose <=> D-Fructose 6-phosphate. ATP + D-Fructose <=> ADP + D-Fructose 6-phosphate (R00760, EC 2.7.1.4). Catalysed by fructokinase: FFM53_010705, FFM53_032170.
